Pathway: Biosynthesis of various plant secondary metabolites - Hyphomicrobium sp. 1Nfss2.1
KEGG pathway hyph00999
Organism: Hyphomicrobium sp. 1Nfss2.1 (Prokaryotes > Bacteria > Alphaproteobacteria > Hyphomicrobium)
The steps and any description are KEGG's general ones. This genome's genes are matched to them by orthology.
Only part of this genome's gene assignments is listed here.
Class: Metabolism > Biosynthesis of other secondary metabolites

Reactions:
* L-Methionine => S-Adenosyl-L-methionine. Orthophosphate + Diphosphate + S-Adenosyl-L-methionine <=> ATP + L-Methionine + H2O (R00177, EC 2.5.1.6). Catalysed by S-adenosylmethionine synthetase: metK (HNF_2251).
